One subsystem of Male whole body metabolic reconstruction, Harvey. (Digital-Metabolic-Twin-Centre/gpuGEM), a genome-scale metabolic model of Homo sapiens: 47122 reactions and 439 genes (part 51 of 230).
The model file names no subsystems; reactions are grouped by the subsystem or pathway that their identifiers have in BiGG, VMH, KEGG or MetaCyc, so a group may be only a fragment of its pathway.

reaction | equation | compartment | EC | gene rule | PMID
Lung_EX_gln_L(e)_[bc] | Lung_gln_L [extracellular space] ⇌ gln_L [bc] | several | - | - | -
Muscle_EX_gln_L(e)_[bc] | Muscle_gln_L [extracellular space] ⇌ gln_L [bc] | several | - | - | -
Skin_EX_gln_L(e)_[bc] | Skin_gln_L [extracellular space] ⇌ gln_L [bc] | several | - | - | -
Adipocytes_EX_gln_L(e)_[bc] | Adipocytes_gln_L [extracellular space] ⇌ gln_L [bc] | several | - | - | -
Retina_EX_gln_L(e)_[bc] | Retina_gln_L [extracellular space] ⇌ gln_L [bc] | several | - | - | -
Heart_EX_gln_L(e)_[bc] | Heart_gln_L [extracellular space] ⇌ gln_L [bc] | several | - | - | -
Agland_EX_gln_L(e)_[bc] | Agland_gln_L [extracellular space] ⇌ gln_L [bc] | several | - | - | -
Urinarybladder_EX_gln_L(e)_[bc] | Urinarybladder_gln_L [extracellular space] ⇌ gln_L [bc] | several | - | - | -
Thyroidgland_EX_gln_L(e)_[bc] | Thyroidgland_gln_L [extracellular space] ⇌ gln_L [bc] | several | - | - | -
Pthyroidgland_EX_gln_L(e)_[bc] | Pthyroidgland_gln_L [extracellular space] ⇌ gln_L [bc] | several | - | - | -
Stomach_EX_gln_L(e)_[bc] | Stomach_gln_L [extracellular space] ⇌ gln_L [bc] | several | - | - | -
Testis_EX_gln_L(e)_[bc] | Testis_gln_L [extracellular space] ⇌ gln_L [bc] | several | - | - | -
Prostate_EX_gln_L(e)_[bc] | Prostate_gln_L [extracellular space] ⇌ gln_L [bc] | several | - | - | -
Bcells_EX_gln_L(e)_[bc] | Bcells_gln_L [extracellular space] ⇌ gln_L [bc] | several | - | - | -
CD4Tcells_EX_gln_L(e)_[bc] | CD4Tcells_gln_L [extracellular space] ⇌ gln_L [bc] | several | - | - | -
Nkcells_EX_gln_L(e)_[bc] | Nkcells_gln_L [extracellular space] ⇌ gln_L [bc] | several | - | - | -
Monocyte_EX_gln_L(e)_[bc] | Monocyte_gln_L [extracellular space] ⇌ gln_L [bc] | several | - | - | -
Platelet_EX_gln_L(e)_[bc] | Platelet_gln_L [extracellular space] ⇌ gln_L [bc] | several | - | - | -
RBC_EX_gln_L(e)_[bc] | RBC_gln_L [extracellular space] ⇌ gln_L [bc] | several | - | - | -
BBB_GLN_L[CSF]upt | gln_L [bc] → gln_L [csf] | several | - | - | -
Brain_EX_gln_L(e)_[csf] | Brain_gln_L [extracellular space] ⇌ gln_L [csf] | several | - | - | -
BBB_GLN_L[CSF]exp | gln_L [csf] → gln_L [bc] | several | - | - | -
Colon_EX_gln_L(e)_[bc] | gln_L [bc] → Colon_gln_L [extracellular space] | several | - | - | -
Scord_EX_gln_L(e)_[csf] | Scord_gln_L [extracellular space] ⇌ gln_L [csf] | several | - | - | -
sIEC_THMt3[bpI] | sIEC_thm [cytosol] + sIEC_h [bpI] → sIEC_h [cytosol] + sIEC_thm [bpI] | several | - | SLC19A3 or SLC19A2 | -
sIEC_EX_thm[bpI]_[bp] | sIEC_thm [bpI] → thm [bp] | several | - | - | -
Liver_EX_thm[bpL]_[bp] | thm [bp] → Liver_thm [bpL] | several | - | - | -
sIEC_EX_h[bpI]_[bp] | sIEC_h [bpI] → H+ [bp] | several | - | - | -
sIEC_L_LACtcm | sIEC_lac_L [cytosol] → sIEC_lac_L [mitochondrion] | several | - | AQP9 | -
sIEC_CARPEPT1tc[luI] | sIEC_h [luI] + sIEC_carn [luI] → sIEC_h [cytosol] + sIEC_carn [cytosol] | several | - | SLC15A1 | -
sIEC_FE2DMT1[luI] | sIEC_h [luI] + sIEC_fe2 [luI] → sIEC_h [cytosol] + sIEC_fe2 [cytosol] | several | - | SLC11A2 | -
sIEC_FOLTle[luI] | sIEC_h [luI] + sIEC_fol [luI] → sIEC_h [cytosol] + sIEC_fol [cytosol] | several | - | SLC46A1 | -
sIEC_ABUTt2r[luI] | sIEC_h [luI] + sIEC_4abut [luI] → sIEC_h [cytosol] + sIEC_4abut [cytosol] | several | - | SLC36A1 | -
sIEC_4ABUTtcn | sIEC_4abut [cytosol] → sIEC_4abut [nucleus] | several | - | - | -
sIEC_4ABUTtm | sIEC_4abut [cytosol] ⇌ sIEC_4abut [mitochondrion] | several | - | - | -
sIEC_GLUt6[luI] | 3 sIEC_na1 [luI] + sIEC_h [luI] + sIEC_k [cytosol] + sIEC_glu_L [luI] → sIEC_h [cytosol] + 3 sIEC_na1 [cytosol] + sIEC_glu_L [cytosol] + sIEC_k [luI] | several | - | SLC1A6 or SLC1A1 or SLC1A3 or SLC1A2 or SLC1A7 | -
sIEC_EX_k[luI]_[luSI] | sIEC_k [luI] ⇌ k [luSI] | several | - | - | -
SI_EX_k[luSI]_[luLI] | k [luSI] → k [luLI] | several | - | - | -
sIEC_GLYLEUPEPT1tc[luI] | sIEC_h [luI] + sIEC_glyleu [luI] → sIEC_h [cytosol] + sIEC_glyleu [cytosol] | several | - | SLC15A1 | -
sIEC_GLYt2r[luI] | sIEC_h [luI] + sIEC_gly [luI] → sIEC_h [cytosol] + sIEC_gly [cytosol] | several | - | SLC36A2 or SLC36A1 | -
sIEC_GLYPHEPEPT1tc[luI] | sIEC_h [luI] + sIEC_glyphe [luI] → sIEC_h [cytosol] + sIEC_glyphe [cytosol] | several | - | SLC15A1 | -
sIEC_GLYPROPEPT1tc[luI] | sIEC_h [luI] + sIEC_glypro [luI] → sIEC_h [cytosol] + sIEC_glypro [cytosol] | several | - | SLC15A1 | -
sIEC_L_LACt2r[luI] | sIEC_h [luI] + sIEC_lac_L [luI] → sIEC_h [cytosol] + sIEC_lac_L [cytosol] | several | - | SLC16A7 or SLC16A8 or SLC16A1 or SLC16A3 or BSG | -
sIEC_LEULEUPEPT1tc[luI] | sIEC_h [luI] + sIEC_leuleu [luI] → sIEC_h [cytosol] + sIEC_leuleu [cytosol] | several | - | SLC15A1 | -
sIEC_NACHORCTL3le[luI] | sIEC_h [luI] + sIEC_nac [luI] → sIEC_h [cytosol] + sIEC_nac [cytosol] | several | - | SLC22A13 | -
sIEC_NACDe[bpI] | sIEC_nac [cytosol] → sIEC_nac [bpI] | several | - | - | -
sIEC_EX_nac[bpI]_[bp] | sIEC_nac [bpI] → nac [bp] | several | - | - | -
Liver_EX_nac[bpL]_[bp] | nac [bp] → Liver_nac [bpL] | several | - | - | -
Liver_NACUP[bpL] | Liver_nac [bpL] → Liver_nac [cytosol] | several | - | - | -
sIEC_PHEMEt[luI] | sIEC_h [luI] + sIEC_pheme [luI] → sIEC_h [cytosol] + sIEC_pheme [cytosol] | several | - | - | -
sIEC_PHEMEe | sIEC_pheme [cytosol] → sIEC_pheme [extracellular space] | several | - | SLC46A1 or FLVCR1 | -
sIEC_PHEMEt | sIEC_pheme [extracellular space] → sIEC_pheme [cytosol] | several | - | - | -
sIEC_PHEMEtm | sIEC_pheme [mitochondrion] ⇌ sIEC_pheme [cytosol] | several | - | - | -
sIEC_PHEMEe[bpI] | sIEC_pheme [cytosol] → sIEC_pheme [bpI] | several | - | SLC46A1 or FLVCR1 | -
sIEC_PHEMEt[bpI] | sIEC_pheme [bpI] → sIEC_pheme [cytosol] | several | - | - | -
sIEC_EX_pheme[bpI]_[bp] | sIEC_pheme [bpI] → pheme [bp] | several | - | - | -
Liver_pheme[bpL]_[bp] | pheme [bp] → Liver_pheme [bpL] | several | - | - | -
Liver_PHEMEt[bpL] | Liver_pheme [bpL] ⇌ Liver_pheme [cytosol] | several | - | SLC46A1 or LRP1 | -
Liver_PHEMEtm | Liver_pheme [mitochondrion] ⇌ Liver_pheme [cytosol] | several | - | - | -
Liver_PHEMEe | Liver_pheme [cytosol] → Liver_pheme [extracellular space] | several | - | SLC46A1 or FLVCR1 | -
Liver_EX_pheme(e)_[bc] | Liver_pheme [extracellular space] ⇌ pheme [bc] | several | - | - | -
Kidney_EX_pheme(e)_[bc] | pheme [bc] → Kidney_pheme [extracellular space] | several | - | - | -
Kidney_EX_pheme(e)_[u] | Kidney_pheme [extracellular space] → pheme [compartment u] | several | - | - | -
Kidney_EX_pheme(e)_[bcK] | Kidney_pheme [extracellular space] → Kidney_pheme [bcK] | several | - | - | -
Kidney_EX_pheme[bcK]_[bc] | Kidney_pheme [bcK] → pheme [bc] | several | - | - | -
Spleen_EX_pheme(e)_[bc] | Spleen_pheme [extracellular space] ⇌ pheme [bc] | several | - | - | -
BBB_PHEME[CSF]upt | pheme [bc] → pheme [csf] | several | - | - | -
Brain_EX_pheme(e)_[csf] | Brain_pheme [extracellular space] ⇌ pheme [csf] | several | - | - | -
Scord_EX_pheme(e)_[csf] | Scord_pheme [extracellular space] ⇌ pheme [csf] | several | - | - | -
BBB_PHEME[CSF]exp | pheme [csf] → pheme [bc] | several | - | - | -
Lung_EX_pheme(e)_[bc] | Lung_pheme [extracellular space] ⇌ pheme [bc] | several | - | - | -
Muscle_EX_pheme(e)_[bc] | Muscle_pheme [extracellular space] ⇌ pheme [bc] | several | - | - | -
Skin_EX_pheme(e)_[bc] | Skin_pheme [extracellular space] ⇌ pheme [bc] | several | - | - | -
Retina_EX_pheme(e)_[bc] | Retina_pheme [extracellular space] ⇌ pheme [bc] | several | - | - | -
Heart_EX_pheme(e)_[bc] | Heart_pheme [extracellular space] ⇌ pheme [bc] | several | - | - | -
Agland_EX_pheme(e)_[bc] | Agland_pheme [extracellular space] ⇌ pheme [bc] | several | - | - | -
Urinarybladder_EX_pheme(e)_[bc] | Urinarybladder_pheme [extracellular space] ⇌ pheme [bc] | several | - | - | -
Thyroidgland_EX_pheme(e)_[bc] | Thyroidgland_pheme [extracellular space] ⇌ pheme [bc] | several | - | - | -
Pthyroidgland_EX_pheme(e)_[bc] | Pthyroidgland_pheme [extracellular space] ⇌ pheme [bc] | several | - | - | -
Stomach_EX_pheme(e)_[bc] | Stomach_pheme [extracellular space] ⇌ pheme [bc] | several | - | - | -
Testis_EX_pheme(e)_[bc] | Testis_pheme [extracellular space] ⇌ pheme [bc] | several | - | - | -
Prostate_EX_pheme(e)_[bc] | Prostate_pheme [extracellular space] ⇌ pheme [bc] | several | - | - | -
Platelet_EX_pheme(e)_[bc] | Platelet_pheme [extracellular space] ⇌ pheme [bc] | several | - | - | -
sIEC_EX_pheme(e)_[bc] | pheme [bc] → sIEC_pheme [extracellular space] | several | - | - | -
Liver_PHEMEABCte | Liver_h2o [cytosol] + Liver_atp [cytosol] + Liver_pheme [cytosol] → Liver_h [cytosol] + Liver_adp [cytosol] + Liver_pi [cytosol] + Liver_pheme [extracellular space] | several | - | ABCG2 | -
Liver_EX_pheme[bpL]_[bp] | pheme [bp] → Liver_pheme [bpL] | several | - | - | -
sIEC_PROGLYPEPT1tc[luI] | sIEC_h [luI] + sIEC_progly [luI] → sIEC_h [cytosol] + sIEC_progly [cytosol] | several | - | SLC15A1 | -
sIEC_PROt2r[luI] | sIEC_h [luI] + sIEC_pro_L [luI] → sIEC_h [cytosol] + sIEC_pro_L [cytosol] | several | - | SLC36A2 or SLC36A1 | -
sIEC_TAUPAT1c[luI] | sIEC_h [luI] + sIEC_taur [luI] → sIEC_h [cytosol] + sIEC_taur [cytosol] | several | - | SLC36A1 | -
sIEC_TAURCHAe[bpI] | sIEC_taur [cytosol] → sIEC_taur [bpI] | several | - | - | -
sIEC_EX_taur[bpI]_[bp] | sIEC_taur [bpI] → taur [bp] | several | - | - | -
sIEC_ALAALAPEPT1tc[luI] | sIEC_h [luI] + sIEC_alaala [luI] → sIEC_h [cytosol] + sIEC_alaala [cytosol] | several | - | SLC15A1 | -
sIEC_GLYGLYPEPT1tc[luI] | sIEC_h [luI] + sIEC_glygly [luI] → sIEC_h [cytosol] + sIEC_glygly [cytosol] | several | - | SLC15A1 | -
sIEC_GLYSARPEPT1tc[luI] | sIEC_h [luI] + sIEC_glysar [luI] → sIEC_h [cytosol] + sIEC_glysar [cytosol] | several | - | SLC15A1 | -
sIEC_LEUGLYPEPT1tc[luI] | sIEC_h [luI] + sIEC_leugly [luI] → sIEC_h [cytosol] + sIEC_leugly [cytosol] | several | - | SLC15A1 | -
sIEC_EX_h[luI]_[luSI] | sIEC_h [luI] ⇌ H+ [luSI] | several | - | - | -
sIEC_THMATPe[bpI] | sIEC_h2o [cytosol] + sIEC_atp [cytosol] + sIEC_thm [cytosol] → sIEC_h [cytosol] + sIEC_adp [cytosol] + sIEC_pi [cytosol] + sIEC_thm [bpI] | several | - | - | -
sIEC_r1492 | sIEC_k [cytosol] → sIEC_k [extracellular space] | several | - | (KCNJ8 and ABCC8) or (KCNJ8 and ABCC9) or (KCNJ11 and ABCC8) or (KCNJ11 and ABCC9) | -
sIEC_EX_k(e)_[bc] | sIEC_k [extracellular space] → k [bc] | several | - | - | -
Lung_EX_k(e)_[bc] | Lung_k [extracellular space] ⇌ k [bc] | several | - | - | -
Adipocytes_EX_k(e)_[bc] | Adipocytes_k [extracellular space] ⇌ k [bc] | several | - | - | -
Agland_EX_k(e)_[bc] | Agland_k [extracellular space] ⇌ k [bc] | several | - | - | -
Thyroidgland_EX_k(e)_[bc] | Thyroidgland_k [extracellular space] ⇌ k [bc] | several | - | - | -
Pthyroidgland_EX_k(e)_[bc] | Pthyroidgland_k [extracellular space] ⇌ k [bc] | several | - | - | -
Testis_EX_k(e)_[bc] | Testis_k [extracellular space] ⇌ k [bc] | several | - | - | -
Prostate_EX_k(e)_[bc] | Prostate_k [extracellular space] ⇌ k [bc] | several | - | - | -
CD4Tcells_EX_k(e)_[bc] | CD4Tcells_k [extracellular space] ⇌ k [bc] | several | - | - | -
Nkcells_EX_k(e)_[bc] | Nkcells_k [extracellular space] ⇌ k [bc] | several | - | - | -
Monocyte_EX_k(e)_[bc] | Monocyte_k [extracellular space] ⇌ k [bc] | several | - | - | -
Platelet_EX_k(e)_[bc] | Platelet_k [extracellular space] ⇌ k [bc] | several | - | - | -
RBC_EX_k(e)_[bc] | RBC_k [extracellular space] ⇌ k [bc] | several | - | - | -
sIEC_r1492[bpI] | sIEC_k [cytosol] → sIEC_k [bpI] | several | - | (KCNJ8 and ABCC8) or (KCNJ8 and ABCC9) or (KCNJ11 and ABCC8) or (KCNJ11 and ABCC9) | -
sIEC_EX_k[bpI]_[bp] | sIEC_k [bpI] → k [bp] | several | - | - | -
sIEC_EX_ala_D[bpI]_[bp] | sIEC_ala_D [bpI] → ala_D [bp] | several | - | - | -
Liver_EX_ala_D[bpL]_[bp] | ala_D [bp] → Liver_ala_D [bpL] | several | - | - | -
sIEC_EX_ala_D(e)_[bc] | sIEC_ala_D [extracellular space] → ala_D [bc] | several | - | - | -
Liver_EX_ala_D(e)_[bc] | Liver_ala_D [extracellular space] ⇌ ala_D [bc] | several | - | - | -
Spleen_EX_ala_D(e)_[bc] | Spleen_ala_D [extracellular space] ⇌ ala_D [bc] | several | - | - | -
Lung_EX_ala_D(e)_[bc] | Lung_ala_D [extracellular space] ⇌ ala_D [bc] | several | - | - | -
Muscle_EX_ala_D(e)_[bc] | Muscle_ala_D [extracellular space] ⇌ ala_D [bc] | several | - | - | -
Skin_EX_ala_D(e)_[bc] | Skin_ala_D [extracellular space] ⇌ ala_D [bc] | several | - | - | -
Retina_EX_ala_D(e)_[bc] | Retina_ala_D [extracellular space] ⇌ ala_D [bc] | several | - | - | -
Heart_EX_ala_D(e)_[bc] | Heart_ala_D [extracellular space] ⇌ ala_D [bc] | several | - | - | -
Agland_EX_ala_D(e)_[bc] | Agland_ala_D [extracellular space] ⇌ ala_D [bc] | several | - | - | -
Urinarybladder_EX_ala_D(e)_[bc] | Urinarybladder_ala_D [extracellular space] ⇌ ala_D [bc] | several | - | - | -
Thyroidgland_EX_ala_D(e)_[bc] | Thyroidgland_ala_D [extracellular space] ⇌ ala_D [bc] | several | - | - | -
Pthyroidgland_EX_ala_D(e)_[bc] | Pthyroidgland_ala_D [extracellular space] ⇌ ala_D [bc] | several | - | - | -
Stomach_EX_ala_D(e)_[bc] | Stomach_ala_D [extracellular space] ⇌ ala_D [bc] | several | - | - | -
Testis_EX_ala_D(e)_[bc] | Testis_ala_D [extracellular space] ⇌ ala_D [bc] | several | - | - | -
Prostate_EX_ala_D(e)_[bc] | Prostate_ala_D [extracellular space] ⇌ ala_D [bc] | several | - | - | -
Bcells_EX_ala_D(e)_[bc] | Bcells_ala_D [extracellular space] ⇌ ala_D [bc] | several | - | - | -
CD4Tcells_EX_ala_D(e)_[bc] | CD4Tcells_ala_D [extracellular space] ⇌ ala_D [bc] | several | - | - | -
Nkcells_EX_ala_D(e)_[bc] | Nkcells_ala_D [extracellular space] ⇌ ala_D [bc] | several | - | - | -
Monocyte_EX_ala_D(e)_[bc] | Monocyte_ala_D [extracellular space] ⇌ ala_D [bc] | several | - | - | -
Platelet_EX_ala_D(e)_[bc] | Platelet_ala_D [extracellular space] ⇌ ala_D [bc] | several | - | - | -
RBC_EX_ala_D(e)_[bc] | RBC_ala_D [extracellular space] ⇌ ala_D [bc] | several | - | - | -
Kidney_EX_ala_D(e)_[bc] | ala_D [bc] → Kidney_ala_D [extracellular space] | several | - | - | -
Kidney_EX_ala_D(e)_[bcK] | Kidney_ala_D [extracellular space] → Kidney_ala_D [bcK] | several | - | - | -
Kidney_EX_ala_D[bcK]_[bc] | Kidney_ala_D [bcK] → ala_D [bc] | several | - | - | -
BBB_ALA_D[CSF]upt | ala_D [bc] → ala_D [csf] | several | - | - | -
Brain_EX_ala_D(e)_[csf] | Brain_ala_D [extracellular space] ⇌ ala_D [csf] | several | - | - | -
BBB_ALA_D[CSF]exp | ala_D [csf] → ala_D [bc] | several | - | - | -
Colon_EX_ala_D(e)_[bc] | ala_D [bc] → Colon_ala_D [extracellular space] | several | - | - | -
Pancreas_EX_ala_D(e)_[bc] | ala_D [bc] → Pancreas_ala_D [extracellular space] | several | - | - | -
Kidney_EX_ala_D(e)_[u] | Kidney_ala_D [extracellular space] → ala_D [compartment u] | several | - | - | -
sIEC_DHORD9 | sIEC_q10 [mitochondrion] + sIEC_dhor_S [cytosol] → sIEC_q10h2 [mitochondrion] + sIEC_orot [cytosol] | several | - | DHODH | -
sIEC_q10tm | sIEC_q10 [cytosol] ⇌ sIEC_q10 [mitochondrion] | several | - | - | -
sIEC_r0205 | sIEC_q10 [mitochondrion] + sIEC_glyc3p [cytosol] → sIEC_q10h2 [mitochondrion] + sIEC_dhap [cytosol] | several | - | GPD2 | - Closed in the default model.
sIEC_r1428 | sIEC_dhap [cytosol] → sIEC_dhap [compartment x] | several | - | - | -
sIEC_EX_cys_L[bpI]_[bp] | sIEC_cys_L [bpI] → cys_L [bp] | several | - | - | -
sIEC_CYSt4 | sIEC_na1 [extracellular space] + sIEC_cys_L [extracellular space] → sIEC_na1 [cytosol] + sIEC_cys_L [cytosol] | several | - | SLC6A14 or SLC38A2 or (SLC6A19 and CLTRN) or (SLC6A19 and ACE2) | -
sIEC_EX_cys_L(e)_[bc] | sIEC_cys_L [extracellular space] → cys_L [bc] | several | - | - | -
Spleen_EX_cys_L(e)_[bc] | Spleen_cys_L [extracellular space] ⇌ cys_L [bc] | several | - | - | -
Lung_EX_cys_L(e)_[bc] | Lung_cys_L [extracellular space] ⇌ cys_L [bc] | several | - | - | -
Muscle_EX_cys_L(e)_[bc] | Muscle_cys_L [extracellular space] ⇌ cys_L [bc] | several | - | - | -
Skin_EX_cys_L(e)_[bc] | Skin_cys_L [extracellular space] ⇌ cys_L [bc] | several | - | - | -
Adipocytes_EX_cys_L(e)_[bc] | Adipocytes_cys_L [extracellular space] ⇌ cys_L [bc] | several | - | - | -
Retina_EX_cys_L(e)_[bc] | Retina_cys_L [extracellular space] ⇌ cys_L [bc] | several | - | - | -
Heart_EX_cys_L(e)_[bc] | Heart_cys_L [extracellular space] ⇌ cys_L [bc] | several | - | - | -
Agland_EX_cys_L(e)_[bc] | Agland_cys_L [extracellular space] ⇌ cys_L [bc] | several | - | - | -
Urinarybladder_EX_cys_L(e)_[bc] | Urinarybladder_cys_L [extracellular space] ⇌ cys_L [bc] | several | - | - | -
Pthyroidgland_EX_cys_L(e)_[bc] | Pthyroidgland_cys_L [extracellular space] ⇌ cys_L [bc] | several | - | - | -
Stomach_EX_cys_L(e)_[bc] | Stomach_cys_L [extracellular space] ⇌ cys_L [bc] | several | - | - | -
Testis_EX_cys_L(e)_[bc] | Testis_cys_L [extracellular space] ⇌ cys_L [bc] | several | - | - | -
Prostate_EX_cys_L(e)_[bc] | Prostate_cys_L [extracellular space] ⇌ cys_L [bc] | several | - | - | -
CD4Tcells_EX_cys_L(e)_[bc] | CD4Tcells_cys_L [extracellular space] ⇌ cys_L [bc] | several | - | - | -
Nkcells_EX_cys_L(e)_[bc] | Nkcells_cys_L [extracellular space] ⇌ cys_L [bc] | several | - | - | -
BBB_CYS_L[CSF]upt | cys_L [bc] → cys_L [csf] | several | - | - | -
BBB_CYS_L[CSF]exp | cys_L [csf] → cys_L [bc] | several | - | - | -
Bcells_EX_cys_L(e)_[bc] | Bcells_cys_L [extracellular space] ⇌ cys_L [bc] | several | - | - | -
Platelet_EX_cys_L(e)_[bc] | Platelet_cys_L [extracellular space] ⇌ cys_L [bc] | several | - | - | -
Colon_EX_cys_L(e)_[bc] | cys_L [bc] → Colon_cys_L [extracellular space] | several | - | - | -
Colon_CYSATB0tc | 2 Colon_na1 [extracellular space] + Colon_cys_L [extracellular space] + Colon_cl [extracellular space] → 2 Colon_na1 [cytosol] + Colon_cys_L [cytosol] + Colon_cl [cytosol] | several | - | SLC6A14 | -
Monocyte_EX_cys_L(e)_[bc] | Monocyte_cys_L [extracellular space] ⇌ cys_L [bc] | several | - | - | -
RBC_EX_cys_L(e)_[bc] | RBC_cys_L [extracellular space] ⇌ cys_L [bc] | several | - | - | -
Gall_EX_cys_L(e)_[bc] | cys_L [bc] → Gall_cys_L [extracellular space] | several | - | - | -
Thyroidgland_EX_cys_L(e)_[bc] | Thyroidgland_cys_L [extracellular space] ⇌ cys_L [bc] | several | - | - | -
Brain_EX_cys_L(e)_[csf] | Brain_cys_L [extracellular space] ⇌ cys_L [csf] | several | - | - | -
Scord_EX_cys_L(e)_[csf] | Scord_cys_L [extracellular space] ⇌ cys_L [csf] | several | - | - | -
sIEC_EX_asn_L[luI]_[luSI] | sIEC_asn_L [luI] ⇌ asn_L [luSI] | several | - | - | -
SI_EX_asn_L[luSI]_[luLI] | asn_L [luSI] → asn_L [luLI] | several | - | - | -
Colon_EX_asn_L[luC]_[luLI] | asn_L [luLI] → Colon_asn_L [luC] | several | - | - | -
LI_EX_asn_L[luLI]_[fe] | asn_L [luLI] → asn_L [fe] | several | - | - | -
sIEC_EX_ala_L[bpI]_[bp] | sIEC_ala_L [bpI] → ala_L [bp] | several | - | - | -
sIEC_ALAt4 | sIEC_na1 [extracellular space] + sIEC_ala_L [extracellular space] → sIEC_na1 [cytosol] + sIEC_ala_L [cytosol] | several | - | SLC38A2 or SLC7A2 or SLC6A14 or SLC7A1 or SLC38A1 or SLC38A4 or SLC7A3 or (SLC6A19 and CLTRN) or (SLC6A19 and ACE2) | -
sIEC_EX_ala_L(e)_[bc] | sIEC_ala_L [extracellular space] → ala_L [bc] | several | - | - | -
Pancreas_EX_ala_L(e)_[bc] | ala_L [bc] → Pancreas_ala_L [extracellular space] | several | - | - | -
Pancreas_4HPROLTASCT1 | Pancreas_na1 [extracellular space] + Pancreas_ala_L [extracellular space] + Pancreas_4hpro_LT [cytosol] → Pancreas_na1 [cytosol] + Pancreas_ala_L [cytosol] + Pancreas_4hpro_LT [extracellular space] | several | - | SLC1A4 | -
Pancreas_4OHPROIMINOtc | 2 Pancreas_na1 [extracellular space] + Pancreas_cl [extracellular space] + Pancreas_4hpro_LT [extracellular space] → 2 Pancreas_na1 [cytosol] + Pancreas_cl [cytosol] + Pancreas_4hpro_LT [cytosol] | several | - | SLC6A20 and CLTRN | -
Spleen_EX_ala_L(e)_[bc] | Spleen_ala_L [extracellular space] ⇌ ala_L [bc] | several | - | - | -
BBB_ALA_L[CSF]upt | ala_L [bc] → ala_L [csf] | several | - | - | -
Brain_EX_ala_L(e)_[csf] | Brain_ala_L [extracellular space] ⇌ ala_L [csf] | several | - | - | -
Scord_EX_ala_L(e)_[csf] | Scord_ala_L [extracellular space] ⇌ ala_L [csf] | several | - | - | -
BBB_ALA_L[CSF]exp | ala_L [csf] → ala_L [bc] | several | - | - | -
Retina_EX_ala_L(e)_[bc] | Retina_ala_L [extracellular space] ⇌ ala_L [bc] | several | - | - | -
Heart_EX_ala_L(e)_[bc] | Heart_ala_L [extracellular space] ⇌ ala_L [bc] | several | - | - | -
Agland_EX_ala_L(e)_[bc] | Agland_ala_L [extracellular space] ⇌ ala_L [bc] | several | - | - | -
Urinarybladder_EX_ala_L(e)_[bc] | Urinarybladder_ala_L [extracellular space] ⇌ ala_L [bc] | several | - | - | -
Thyroidgland_EX_ala_L(e)_[bc] | Thyroidgland_ala_L [extracellular space] ⇌ ala_L [bc] | several | - | - | -
Pthyroidgland_EX_ala_L(e)_[bc] | Pthyroidgland_ala_L [extracellular space] ⇌ ala_L [bc] | several | - | - | -
Testis_EX_ala_L(e)_[bc] | Testis_ala_L [extracellular space] ⇌ ala_L [bc] | several | - | - | -
Prostate_EX_ala_L(e)_[bc] | Prostate_ala_L [extracellular space] ⇌ ala_L [bc] | several | - | - | -
Nkcells_EX_ala_L(e)_[bc] | Nkcells_ala_L [extracellular space] ⇌ ala_L [bc] | several | - | - | -
RBC_EX_ala_L(e)_[bc] | RBC_ala_L [extracellular space] ⇌ ala_L [bc] | several | - | - | -
Kidney_EX_ala_L(e)_[bc] | ala_L [bc] → Kidney_ala_L [extracellular space] | several | - | - | -
Kidney_ALAB0AT3tc | Kidney_na1 [extracellular space] + Kidney_ala_L [extracellular space] + Kidney_cl [extracellular space] → Kidney_na1 [cytosol] + Kidney_ala_L [cytosol] + Kidney_cl [cytosol] | several | - | SLC6A18 and CLTRN | -
Kidney_EX_ala_L(e)_[u] | Kidney_ala_L [extracellular space] → ala_L [compartment u] | several | - | - | -
Kidney_EX_ala_L(e)_[bcK] | Kidney_ala_L [extracellular space] → Kidney_ala_L [bcK] | several | - | - | -
Stomach_EX_ala_L(e)_[bc] | Stomach_ala_L [extracellular space] ⇌ ala_L [bc] | several | - | - | -
Colon_EX_ala_L(e)_[bc] | ala_L [bc] → Colon_ala_L [extracellular space] | several | - | - | -
Colon_ALAATB0tc | 2 Colon_na1 [extracellular space] + Colon_ala_L [extracellular space] + Colon_cl [extracellular space] → 2 Colon_na1 [cytosol] + Colon_ala_L [cytosol] + Colon_cl [cytosol] | several | - | SLC6A14 | -
Lung_EX_ala_L(e)_[bc] | Lung_ala_L [extracellular space] ⇌ ala_L [bc] | several | - | - | -
Adipocytes_EX_ala_L(e)_[bc] | Adipocytes_ala_L [extracellular space] ⇌ ala_L [bc] | several | - | - | -
Platelet_EX_ala_L(e)_[bc] | Platelet_ala_L [extracellular space] ⇌ ala_L [bc] | several | - | - | -
Gall_EX_ala_L(e)_[bc] | ala_L [bc] → Gall_ala_L [extracellular space] | several | - | - | -
Skin_EX_ala_L(e)_[bc] | Skin_ala_L [extracellular space] ⇌ ala_L [bc] | several | - | - | -
Bcells_EX_ala_L(e)_[bc] | Bcells_ala_L [extracellular space] ⇌ ala_L [bc] | several | - | - | -
CD4Tcells_EX_ala_L(e)_[bc] | CD4Tcells_ala_L [extracellular space] ⇌ ala_L [bc] | several | - | - | -
Monocyte_EX_ala_L(e)_[bc] | Monocyte_ala_L [extracellular space] ⇌ ala_L [bc] | several | - | - | -
sIEC_EX_asp_L[bpI]_[bp] | sIEC_asp_L [bpI] → asp_L [bp] | several | - | - | -
sIEC_EX_asp_L(e)_[bc] | sIEC_asp_L [extracellular space] → asp_L [bc] | several | - | - | -
Muscle_EX_asp_L(e)_[bc] | Muscle_asp_L [extracellular space] ⇌ asp_L [bc] | several | - | - | -
Skin_EX_asp_L(e)_[bc] | Skin_asp_L [extracellular space] ⇌ asp_L [bc] | several | - | - | -
Adipocytes_EX_asp_L(e)_[bc] | Adipocytes_asp_L [extracellular space] ⇌ asp_L [bc] | several | - | - | -
Retina_EX_asp_L(e)_[bc] | Retina_asp_L [extracellular space] ⇌ asp_L [bc] | several | - | - | -
Heart_EX_asp_L(e)_[bc] | Heart_asp_L [extracellular space] ⇌ asp_L [bc] | several | - | - | -
Agland_EX_asp_L(e)_[bc] | Agland_asp_L [extracellular space] ⇌ asp_L [bc] | several | - | - | -
Urinarybladder_EX_asp_L(e)_[bc] | Urinarybladder_asp_L [extracellular space] ⇌ asp_L [bc] | several | - | - | -
Pthyroidgland_EX_asp_L(e)_[bc] | Pthyroidgland_asp_L [extracellular space] ⇌ asp_L [bc] | several | - | - | -
Stomach_EX_asp_L(e)_[bc] | Stomach_asp_L [extracellular space] ⇌ asp_L [bc] | several | - | - | -
Testis_EX_asp_L(e)_[bc] | Testis_asp_L [extracellular space] ⇌ asp_L [bc] | several | - | - | -
Bcells_EX_asp_L(e)_[bc] | Bcells_asp_L [extracellular space] ⇌ asp_L [bc] | several | - | - | -
CD4Tcells_EX_asp_L(e)_[bc] | CD4Tcells_asp_L [extracellular space] ⇌ asp_L [bc] | several | - | - | -
Nkcells_EX_asp_L(e)_[bc] | Nkcells_asp_L [extracellular space] ⇌ asp_L [bc] | several | - | - | -
Monocyte_EX_asp_L(e)_[bc] | Monocyte_asp_L [extracellular space] ⇌ asp_L [bc] | several | - | - | -
BBB_ASP_L[CSF]upt | asp_L [bc] → asp_L [csf] | several | - | - | -
Brain_EX_asp_L(e)_[csf] | Brain_asp_L [extracellular space] ⇌ asp_L [csf] | several | - | - | -
Scord_EX_asp_L(e)_[csf] | Scord_asp_L [extracellular space] ⇌ asp_L [csf] | several | - | - | -
BBB_ASP_L[CSF]exp | asp_L [csf] → asp_L [bc] | several | - | - | -
Liver_EX_asp_L(e)_[bc] | Liver_asp_L [extracellular space] ⇌ asp_L [bc] | several | - | - | -
Pancreas_EX_asp_L(e)_[bc] | asp_L [bc] → Pancreas_asp_L [extracellular space] | several | - | - | -
Prostate_EX_asp_L(e)_[bc] | Prostate_asp_L [extracellular space] ⇌ asp_L [bc] | several | - | - | -
RBC_EX_asp_L(e)_[bc] | RBC_asp_L [extracellular space] ⇌ asp_L [bc] | several | - | - | -
Colon_EX_asp_L(e)_[bc] | asp_L [bc] → Colon_asp_L [extracellular space] | several | - | - | -
Lung_EX_asp_L(e)_[bc] | Lung_asp_L [extracellular space] ⇌ asp_L [bc] | several | - | - | -
Gall_EX_asp_L(e)_[bc] | asp_L [bc] → Gall_asp_L [extracellular space] | several | - | - | -
Spleen_EX_asp_L(e)_[bc] | asp_L [bc] → Spleen_asp_L [extracellular space] | several | - | - | -
Spleen_ASPte | Spleen_asp_L [extracellular space] ⇌ Spleen_asp_L [cytosol] | several | - | - | -
Spleen_ASPte[bpS] | Spleen_asp_L [cytosol] → Spleen_asp_L [bpS] | several | - | - | -
Spleen_EX_asp_L[bpS]_[bp] | Spleen_asp_L [bpS] → asp_L [bp] | several | - | - | -
Thyroidgland_EX_asp_L(e)_[bc] | Thyroidgland_asp_L [extracellular space] ⇌ asp_L [bc] | several | - | - | -
Platelet_EX_asp_L(e)_[bc] | Platelet_asp_L [extracellular space] ⇌ asp_L [bc] | several | - | - | -
sIEC_ARACHFATPc[luI] | sIEC_coa [cytosol] + sIEC_atp [cytosol] + sIEC_arach [luI] → sIEC_amp [cytosol] + sIEC_ppi [cytosol] + sIEC_arachcoa [cytosol] | several | - | - | -
sIEC_PPItm | sIEC_ppi [cytosol] ⇌ sIEC_ppi [mitochondrion] | several | - | - | -
sIEC_PPItr | sIEC_ppi [cytosol] ⇌ sIEC_ppi [endoplasmic reticulum] | several | - | - | -
sIEC_BILDGLCURte[luI] | sIEC_h2o [cytosol] + sIEC_atp [cytosol] + sIEC_bildglcur [cytosol] → sIEC_h [cytosol] + sIEC_adp [cytosol] + sIEC_pi [cytosol] + sIEC_bildglcur [luI] | several | - | ABCC1 or ABCC2 or ABCC3 | -
sIEC_EX_bildglcur[luI]_[luSI] | sIEC_bildglcur [luI] ⇌ bildglcur [luSI] | several | - | - | -
SI_EX_bildglcur[luSI]_[luLI] | bildglcur [luSI] → bildglcur [luLI] | several | - | - | -
LI_EX_bildglcur[luLI]_[fe] | bildglcur [luLI] → bildglcur [fe] | several | - | - | -
sIEC_BILGLCURte[luI] | sIEC_h2o [cytosol] + sIEC_atp [cytosol] + sIEC_bilglcur [cytosol] → sIEC_h [cytosol] + sIEC_adp [cytosol] + sIEC_pi [cytosol] + sIEC_bilglcur [luI] | several | - | ABCC1 | -
sIEC_EX_bilglcur[luI]_[luSI] | sIEC_bilglcur [luI] ⇌ bilglcur [luSI] | several | - | - | -
SI_EX_bilglcur[luSI]_[luLI] | bilglcur [luSI] → bilglcur [luLI] | several | - | - | -
Colon_EX_bilglcur[luC]_[luLI] | bilglcur [luLI] → Colon_bilglcur [luC] | several | - | - | -
LI_EX_bilglcur[luLI]_[fe] | bilglcur [luLI] → bilglcur [fe] | several | - | - | -
sIEC_CHSTEROLt[luI] | sIEC_h2o [cytosol] + sIEC_atp [cytosol] + sIEC_chsterol [cytosol] → sIEC_h [cytosol] + sIEC_adp [cytosol] + sIEC_pi [cytosol] + sIEC_chsterol [luI] | several | - | STARD3 | -
sIEC_r1050[luI] | sIEC_chsterol [luI] → sIEC_chsterol [cytosol] | several | - | - | -
sIEC_CHSTEROLtrc | sIEC_chsterol [endoplasmic reticulum] ⇌ sIEC_chsterol [cytosol] | several | - | - | -
sIEC_CHSTEROLt[bpI] | sIEC_h2o [cytosol] + sIEC_atp [cytosol] + sIEC_chsterol [cytosol] → sIEC_h [cytosol] + sIEC_adp [cytosol] + sIEC_pi [cytosol] + sIEC_chsterol [bpI] | several | - | STARD3 | -
sIEC_EX_chsterol[bpI]_[bp] | sIEC_chsterol [bpI] → chsterol [bp] | several | - | - | -
Liver_EX_chsterol[bpL]_[bp] | chsterol [bp] → Liver_chsterol [bpL] | several | - | - | -
Liver_r1050[bpL] | Liver_chsterol [bpL] ⇌ Liver_chsterol [cytosol] | several | - | - | -
Liver_CHSTEROLt3 | Liver_chsterol [cytosol] ⇌ Liver_chsterol [mitochondrion] | several | - | - | -
Liver_CHSTEROLt1 | Liver_chsterol [compartment l] ⇌ Liver_chsterol [mitochondrion] | several | - | STARD3 | -
Liver_r1050 | Liver_chsterol [extracellular space] ⇌ Liver_chsterol [cytosol] | several | - | - | -
Liver_CHSTEROLt | Liver_h2o [cytosol] + Liver_atp [cytosol] + Liver_chsterol [cytosol] → Liver_h [cytosol] + Liver_adp [cytosol] + Liver_pi [cytosol] + Liver_chsterol [extracellular space] | several | - | STARD3 | -
Liver_EX_chsterol(e)_[bc] | Liver_chsterol [extracellular space] ⇌ chsterol [bc] | several | - | - | -
Kidney_EX_chsterol(e)_[bc] | chsterol [bc] → Kidney_chsterol [extracellular space] | several | - | - | -
Kidney_r1050 | Kidney_chsterol [extracellular space] ⇌ Kidney_chsterol [cytosol] | several | - | - | -
Kidney_CHSTEROLtrc | Kidney_chsterol [endoplasmic reticulum] ⇌ Kidney_chsterol [cytosol] | several | - | - | -
Kidney_CHSTEROLt | Kidney_h2o [cytosol] + Kidney_atp [cytosol] + Kidney_chsterol [cytosol] → Kidney_h [cytosol] + Kidney_adp [cytosol] + Kidney_pi [cytosol] + Kidney_chsterol [extracellular space] | several | - | STARD3 | -
Kidney_EX_chsterol(e)_[u] | Kidney_chsterol [extracellular space] → chsterol [compartment u] | several | - | - | -
Kidney_EX_chsterol(e)_[bcK] | Kidney_chsterol [extracellular space] → Kidney_chsterol [bcK] | several | - | - | -
Kidney_EX_chsterol[bcK]_[bc] | Kidney_chsterol [bcK] → chsterol [bc] | several | - | - | -
Muscle_EX_chsterol(e)_[bc] | Muscle_chsterol [extracellular space] ⇌ chsterol [bc] | several | - | - | -
Skin_EX_chsterol(e)_[bc] | Skin_chsterol [extracellular space] ⇌ chsterol [bc] | several | - | - | -
Retina_EX_chsterol(e)_[bc] | Retina_chsterol [extracellular space] ⇌ chsterol [bc] | several | - | - | -
Agland_EX_chsterol(e)_[bc] | Agland_chsterol [extracellular space] ⇌ chsterol [bc] | several | - | - | -
Urinarybladder_EX_chsterol(e)_[bc] | Urinarybladder_chsterol [extracellular space] ⇌ chsterol [bc] | several | - | - | -
Thyroidgland_EX_chsterol(e)_[bc] | Thyroidgland_chsterol [extracellular space] ⇌ chsterol [bc] | several | - | - | -
Pthyroidgland_EX_chsterol(e)_[bc] | Pthyroidgland_chsterol [extracellular space] ⇌ chsterol [bc] | several | - | - | -
Stomach_EX_chsterol(e)_[bc] | Stomach_chsterol [extracellular space] ⇌ chsterol [bc] | several | - | - | -
Testis_EX_chsterol(e)_[bc] | Testis_chsterol [extracellular space] ⇌ chsterol [bc] | several | - | - | -
Prostate_EX_chsterol(e)_[bc] | Prostate_chsterol [extracellular space] ⇌ chsterol [bc] | several | - | - | -
Bcells_EX_chsterol(e)_[bc] | Bcells_chsterol [extracellular space] ⇌ chsterol [bc] | several | - | - | -
CD4Tcells_EX_chsterol(e)_[bc] | CD4Tcells_chsterol [extracellular space] ⇌ chsterol [bc] | several | - | - | -
Nkcells_EX_chsterol(e)_[bc] | Nkcells_chsterol [extracellular space] ⇌ chsterol [bc] | several | - | - | -
Monocyte_EX_chsterol(e)_[bc] | Monocyte_chsterol [extracellular space] ⇌ chsterol [bc] | several | - | - | -
RBC_EX_chsterol(e)_[bc] | RBC_chsterol [extracellular space] ⇌ chsterol [bc] | several | - | - | -
Lung_EX_chsterol(e)_[bc] | Lung_chsterol [extracellular space] ⇌ chsterol [bc] | several | - | - | -
Platelet_EX_chsterol(e)_[bc] | Platelet_chsterol [extracellular space] ⇌ chsterol [bc] | several | - | - | -
Colon_EX_chsterol(e)_[bc] | chsterol [bc] → Colon_chsterol [extracellular space] | several | - | - | -
Colon_r1050 | Colon_chsterol [extracellular space] ⇌ Colon_chsterol [cytosol] | several | - | - | -
Colon_CHSTEROLt3 | Colon_chsterol [cytosol] ⇌ Colon_chsterol [mitochondrion] | several | - | - | -
Colon_CHSTEROLt1 | Colon_chsterol [compartment l] ⇌ Colon_chsterol [mitochondrion] | several | - | STARD3 | -
Colon_CHSTEROLt2 | Colon_chsterol [endoplasmic reticulum] ⇌ Colon_chsterol [mitochondrion] | several | - | - | -
Colon_CHSTEROLt | Colon_h2o [cytosol] + Colon_atp [cytosol] + Colon_chsterol [cytosol] → Colon_h [cytosol] + Colon_adp [cytosol] + Colon_pi [cytosol] + Colon_chsterol [extracellular space] | several | - | STARD3 | -
Colon_CHSTEROLtrc | Colon_chsterol [endoplasmic reticulum] ⇌ Colon_chsterol [cytosol] | several | - | - | -
Colon_r1050[luC] | Colon_chsterol [luC] ⇌ Colon_chsterol [cytosol] | several | - | - | -
Colon_CHSTEROLt[bpC] | Colon_h2o [cytosol] + Colon_atp [cytosol] + Colon_chsterol [cytosol] → Colon_h [cytosol] + Colon_adp [cytosol] + Colon_pi [cytosol] + Colon_chsterol [bpC] | several | - | STARD3 | -
Colon_EX_chsterol[bpC]_[bp] | Colon_chsterol [bpC] → chsterol [bp] | several | - | - | -
Adipocytes_EX_chsterol(e)_[bc] | Adipocytes_chsterol [extracellular space] ⇌ chsterol [bc] | several | - | - | -
Heart_EX_chsterol(e)_[bc] | Heart_chsterol [extracellular space] ⇌ chsterol [bc] | several | - | - | -
Kidney_CHSTEROLt[bcK] | Kidney_h2o [cytosol] + Kidney_atp [cytosol] + Kidney_chsterol [cytosol] → Kidney_h [cytosol] + Kidney_adp [cytosol] + Kidney_pi [cytosol] + Kidney_chsterol [bcK] | several | - | STARD3 | -
Liver_r1050[bdL] | Liver_chsterol [bdL] ⇌ Liver_chsterol [cytosol] | several | - | - | -
Liver_CHSTEROLtrc | Liver_chsterol [endoplasmic reticulum] ⇌ Liver_chsterol [cytosol] | several | - | - | -
sIEC_CHOLESTTDe[bpI] | sIEC_chsterol [cytosol] → sIEC_chsterol [bpI] | several | - | - | -
sIEC_EX_chsterol[luI]_[luSI] | sIEC_chsterol [luI] ⇌ chsterol [luSI] | several | - | - | -
SI_EX_chsterol[luSI]_[luLI] | chsterol [luSI] → chsterol [luLI] | several | - | - | -
LI_EX_chsterol[luLI]_[fe] | chsterol [luLI] → chsterol [fe] | several | - | - | -
Colon_EX_chsterol[luC]_[luLI] | chsterol [luLI] → Colon_chsterol [luC] | several | - | - | -
sIEC_LINOFATPtc[luI] | sIEC_coa [cytosol] + sIEC_atp [cytosol] + sIEC_lnlc [luI] → sIEC_amp [cytosol] + sIEC_ppi [cytosol] + sIEC_lnlccoa [cytosol] | several | - | SLC27A4 | -
sIEC_OCDCAFATPc[luI] | sIEC_coa [cytosol] + sIEC_atp [cytosol] + sIEC_ocdca [luI] → sIEC_amp [cytosol] + sIEC_ppi [cytosol] + sIEC_stcoa [cytosol] | several | - | - | -
sIEC_OLEICFATPtc[luI] | sIEC_coa [cytosol] + sIEC_atp [cytosol] + sIEC_ocdcea [luI] → sIEC_amp [cytosol] + sIEC_ppi [cytosol] + sIEC_odecoa [cytosol] | several | - | SLC27A4 | -
sIEC_PALFATPtc[luI] | sIEC_coa [cytosol] + sIEC_atp [cytosol] + sIEC_hdca [luI] → sIEC_amp [cytosol] + sIEC_ppi [cytosol] + sIEC_pmtcoa [cytosol] | several | - | SLC27A4 | -
sIEC_PMTCOAFABP1tc | 2 sIEC_pmtcoa [cytosol] ⇌ 2 sIEC_pmtcoa [endoplasmic reticulum] | several | - | FABP1 | -
sIEC_PCFLOPm | sIEC_h2o [cytosol] + sIEC_atp [cytosol] + sIEC_pchol_hs [mitochondrion] → sIEC_h [cytosol] + sIEC_adp [cytosol] + sIEC_pi [cytosol] + sIEC_pchol_hs [cytosol] | several | - | ATP10A | -
sIEC_PCHOLHSTDe[bpI] | sIEC_pchol_hs [cytosol] → sIEC_pchol_hs [bpI] | several | - | - | -
sIEC_EX_pchol_hs[bpI]_[bp] | sIEC_pchol_hs [bpI] → pchol_hs [bp] | several | - | - | -
Liver_EX_pchol_hs[bpL]_[bp] | pchol_hs [bp] → Liver_pchol_hs [bpL] | several | - | - | -
sIEC_PHYQt[luI] | sIEC_h2o [cytosol] + sIEC_atp [cytosol] + sIEC_phyQ [luI] → sIEC_h [cytosol] + sIEC_adp [cytosol] + sIEC_pi [cytosol] + sIEC_phyQ [cytosol] | several | - | - | -
sIEC_VITKtl[bpI] | sIEC_phyQ [cytosol] → sIEC_phyQ [bpI] | several | - | - | -
sIEC_EX_phyQ[bpI]_[bp] | sIEC_phyQ [bpI] → phyQ [bp] | several | - | - | -
Liver_EX_phyQ[bpL]_[bp] | phyQ [bp] → Liver_phyQ [bpL] | several | - | - | -
Liver_PHYQt[bpL] | Liver_h2o [cytosol] + Liver_atp [cytosol] + Liver_phyQ [bpL] → Liver_h [cytosol] + Liver_adp [cytosol] + Liver_pi [cytosol] + Liver_phyQ [cytosol] | several | - | - | -
Liver_VITKtl[bdL] | Liver_phyQ [cytosol] → Liver_phyQ [bdL] | several | - | - | -
Liver_EX_phyQ[bdL]_[bd] | Liver_phyQ [bdL] → phyQ [bd] | several | - | - | -
BileDuct_EX_phyQ[bd]_[luSI] | phyQ [bd] → phyQ [luSI] | several | - | - | - Closed in the default model.
SI_EX_PHYQ[luSI]_[luLI] | phyQ [luSI] → phyQ [luLI] | several | - | - | -
LI_EX_phyQ[luLI]_[fe] | phyQ [luLI] → phyQ [fe] | several | - | - | -
SI_EX_phyQ[luSI]_[luLI] | phyQ [luSI] → phyQ [luLI] | several | - | - | -
sIEC_EX_phyQ[luI]_[luSI] | sIEC_phyQ [luI] ⇌ phyQ [luSI] | several | - | - | -
Liver_VITKtl | Liver_phyQ [cytosol] → Liver_phyQ [extracellular space] | several | - | - | -
Liver_PHYQt | Liver_h2o [cytosol] + Liver_atp [cytosol] + Liver_phyQ [extracellular space] → Liver_h [cytosol] + Liver_adp [cytosol] + Liver_pi [cytosol] + Liver_phyQ [cytosol] | several | - | - | -
Liver_EX_phyQ(e)_[bc] | Liver_phyQ [extracellular space] ⇌ phyQ [bc] | several | - | - | -
Adipocytes_EX_phyQ(e)_[bc] | Adipocytes_phyQ [extracellular space] ⇌ phyQ [bc] | several | - | - | -
Kidney_EX_phyQ(e)_[bc] | phyQ [bc] → Kidney_phyQ [extracellular space] | several | - | - | -
Kidney_EX_phyQ(e)_[u] | Kidney_phyQ [extracellular space] → phyQ [compartment u] | several | - | - | -
Kidney_EX_phyQ(e)_[bcK] | Kidney_phyQ [extracellular space] → Kidney_phyQ [bcK] | several | - | - | -
Kidney_EX_phyQ[bcK]_[bc] | Kidney_phyQ [bcK] → phyQ [bc] | several | - | - | -
Nkcells_EX_phyQ(e)_[bc] | Nkcells_phyQ [extracellular space] ⇌ phyQ [bc] | several | - | - | -
sIEC_RIBFLVt3[luI] | sIEC_h2o [cytosol] + sIEC_atp [cytosol] + sIEC_ribflv [luI] → sIEC_h [cytosol] + sIEC_adp [cytosol] + sIEC_pi [cytosol] + sIEC_ribflv [cytosol] | several | - | SLC52A3 | -
sIEC_RIBFLVte[bpI] | sIEC_h2o [cytosol] + sIEC_atp [cytosol] + sIEC_ribflv [cytosol] → sIEC_h [cytosol] + sIEC_adp [cytosol] + sIEC_pi [cytosol] + sIEC_ribflv [bpI] | several | - | SLC52A2 or SLC52A1 | -
sIEC_EX_ribflv[bpI]_[bp] | sIEC_ribflv [bpI] → ribflv [bp] | several | - | - | -
sIEC_RTOTAL2FATPc[luI] | sIEC_coa [cytosol] + sIEC_atp [cytosol] + sIEC_Rtotal2 [luI] → sIEC_amp [cytosol] + sIEC_ppi [cytosol] + sIEC_Rtotal2coa [cytosol] | several | - | SLC27A4 | -
sIEC_RTOTAL3FATPc[luI] | sIEC_coa [cytosol] + sIEC_atp [cytosol] + sIEC_Rtotal3 [luI] → sIEC_amp [cytosol] + sIEC_ppi [cytosol] + sIEC_Rtotal3coa [cytosol] | several | - | SLC27A4 | -
sIEC_RTOTALFATPc[luI] | sIEC_coa [cytosol] + sIEC_atp [cytosol] + sIEC_Rtotal [luI] → sIEC_amp [cytosol] + sIEC_ppi [cytosol] + sIEC_Rtotalcoa [cytosol] | several | - | SLC27A4 | -

Subsystem: Transport